Path2Models BMID000000140248: Pentose phosphate pathway
Organism: Streptomyces coelicolor (strain ATCC BAA-471 / A3(2) / M145)
37 reactions and 76 genes.
The model assigns no subsystems; reactions are grouped by the KEGG pathway of their KEGG reaction, so a group may be only a fragment of its pathway. Arrows are two-way because the pipeline did not curate directions.

1. D-fructose-1,6-bisphosphate D-glyceraldehyde-3-phosphate-lyase (glycerone-phosphate-forming), EC 4.1.2.13
   D-fructofuranose 1,6-bisphosphate(4-) <=> D-glyceraldehyde 3-phosphate + glycerone phosphate  (intracellular)
   Genes: SCO3649 or MetaCyc_SCO4787_MONOMER or MetaCyc_SCO3649_MONOMER

2. 2-dehydro-3-deoxy-D-gluconate-6-phosphate D-glyceraldehyde-3-phosphate-lyase, EC 4.1.2.-, 4.1.2.14
   pyruvate + D-glyceraldehyde 3-phosphate <=> 2-dehydro-3-deoxy-6-phosphonato-D-gluconate(3-)  (intracellular)
   Genes: SCO0852 or SCO2298 or SCO3473 or SCO3495 or MetaCyc_SCO0852_MONOMER or MetaCyc_SCO2298_MONOMER or MetaCyc_SCO3473_MONOMER or MetaCyc_SCO3495_MONOMER

3. ATP:2-dehydro-3-deoxy-D-gluconate 6-phosphotransferase, EC 2.7.1.45
   H(+) + 2-dehydro-3-deoxy-6-phosphonato-D-gluconate(3-) + ADP <=> ATP + 2-dehydro-3-deoxy-D-gluconate  (intracellular)
   Genes: SCO0851 or SCO3494 or MetaCyc_SCO0851_MONOMER or MetaCyc_SCO3474_MONOMER or MetaCyc_SCO3494_MONOMER

4. R08570, EC 4.1.2.-, 4.1.2.14, 4.1.2.21
   pyruvate + D-glyceraldehyde <=> 2-dehydro-3-deoxy-D-gluconate  (intracellular)

5. D-gluconate hydro-lyase (2-dehydro-3-deoxy-D-gluconate-forming), EC 4.2.1.39
   H2O + 2-dehydro-3-deoxy-D-gluconate <=> D-gluconate  (intracellular)

6. ATP:D-Gluconate 6-phosphotransferase, EC 2.7.1.12
   H(+) + 6-phosphonatooxy-D-gluconate + ADP <=> ATP + D-gluconate  (intracellular)
   Genes: SCO1679 or MetaCyc_SCO1679_MONOMER

7. D-Glucono-1,5-lactone lactonohydrolase, EC 3.1.1.17
   H2O + D-glucono-1,5-lactone <=> H(+) + D-gluconate  (intracellular)
   Genes: SCO0524 or MetaCyc_SCO0524_MONOMER

8. 6-Phospho-D-gluconate hydro-lyase(2-dehydro-3-deoxy-6-phospho-D-gluconate-forming), EC 4.2.1.12
   H2O + 2-dehydro-3-deoxy-6-phosphonato-D-gluconate(3-) <=> 6-phosphonatooxy-D-gluconate  (intracellular)
   Genes: MetaCyc_SCO3345_MONOMER

9. 6-phospho-D-gluconate:NADP+ 2-oxidoreductase (decarboxylating), EC 1.1.1.-, 1.1.1.44
   CO(2) + D-ribulose 5-phosphate(2-) + NADPH <=> 6-phosphonatooxy-D-gluconate + NADP(+)  (intracellular)
   Genes: SCO0975 or SCO3877 or SCO6658 or MetaCyc_SCO0975_MONOMER or MetaCyc_SCO3877_MONOMER or MetaCyc_SCO6658_MONOMER

10. 6-Phospho-D-glucono-1,5-lactone lactonohydrolase, EC 3.1.1.31
   H2O + 6-O-phosphono-D-glucono-1,5-lactone <=> H(+) + 6-phosphonatooxy-D-gluconate  (intracellular)
   Genes: SCO1939 or MetaCyc_SCO1939_MONOMER

11. 6-phospho-D-gluconate:NADP+ 2-oxidoreductase, EC 1.1.1.43
   H(+) + 6-phospho-2-dehydro-D-gluconate(3-) + NADPH <=> 6-phosphonatooxy-D-gluconate + NADP(+)  (intracellular)

12. D-glucose-6-phosphate:NADP+ 1-oxidoreductase, EC 1.1.1.49
   H(+) + 6-O-phosphono-D-glucono-1,5-lactone + NADPH <=> NADP(+) + beta-D-glucose 6-phosphate(2-)  (intracellular)
   Genes: SCO1937 or SCO6661 or MetaCyc_SCO1937_MONOMER or MetaCyc_SCO6661_MONOMER

13. alpha-D-Glucose 6-phosphate ketol-isomerase, EC 5.1.3.15, 5.3.1.9
   alpha-D-glucose 6-phosphate(2-) <=> beta-D-glucose 6-phosphate(2-)  (intracellular)
   Genes: SCO1942 or SCO6659

14. beta-D-Glucose:NADP+ 1-oxoreductase, EC 1.1.1.119, 1.1.1.47
   H(+) + D-glucono-1,5-lactone + NADPH <=> beta-D-glucose + NADP(+)  (intracellular)
   Genes: SCO1335 or MetaCyc_SCO4052_MONOMER

15. beta-D-Glucose:NAD+ 1-oxoreductase, EC 1.1.1.118, 1.1.1.47
   H(+) + NADH(2-) + D-glucono-1,5-lactone <=> beta-D-glucose + NAD(+)  (intracellular)
   Genes: SCO1335

16. beta-D-Glucose:oxygen 1-oxidoreductase, EC 1.1.3.4, 1.1.3.5
   beta-D-glucose + dioxygen <=> hydrogen peroxide + D-glucono-1,5-lactone  (intracellular)
   Genes: SCO1335

17. D-glyceraldehyde 3-phosphate:NADP+ oxidoreductase, EC 1.2.1.9
   H2O + NADP(+) + D-glyceraldehyde 3-phosphate <=> 2 H(+) + 3-phospho-D-glycerate + NADPH  (intracellular)
   Genes: MetaCyc_SCO5679_MONOMER

18. 2-deoxy-D-ribose-5-phosphate acetaldehyde-lyase (D-glyceraldehyde-3-phosphate-forming), EC 4.1.2.4
   D-glyceraldehyde 3-phosphate + acetaldehyde <=> 2-deoxy-D-ribofuranose 5-phosphate(2-)  (intracellular)
   Genes: SCO4914 or MetaCyc_SCO4914_MONOMER

19. R02750, EC 2.7.1.15
   H(+) + 2-deoxy-D-ribofuranose 5-phosphate(2-) + ADP <=> ATP + Deoxyribose  (intracellular)
   Genes: SCO2748

20. 2-deoxy-D-ribose 1-phosphate 1,5-phosphomutase, EC 5.4.2.7
   2-deoxy-alpha-D-ribose 1-phosphate(2-) <=> 2-deoxy-D-ribofuranose 5-phosphate(2-)  (intracellular)

21. Sedoheptulose-7-phosphate:D-glyceraldehyde-3-phosphate glycolaldehyde transferase, EC 2.2.1.1
   sedoheptulose 7-phosphate(2-) + D-glyceraldehyde 3-phosphate <=> D-xylulose 5-phosphate(2-) + D-ribose 5-phosphate  (intracellular)
   Genes: SCO1935 or SCO6497 or SCO6663 or MetaCyc_SCO6768_MONOMER or MetaCyc_SCO1935_MONOMER or MetaCyc_SCO6497_MONOMER or MetaCyc_SCO6663_MONOMER

22. ATP:D-ribose-5-phosphate diphosphotransferase, EC 2.7.6.1
   H(+) + AMP + 5-phosphoribosyl diphosphate <=> ATP + D-ribose 5-phosphate  (intracellular)
   Genes: SCO0782 or SCO3123 or MetaCyc_SCO0782_MONOMER or MetaCyc_SCO3123_MONOMER

23. ATP:D-ribose 5-phosphotransferase, EC 2.7.1.15
   H(+) + ADP + D-ribose 5-phosphate <=> ATP + beta-D-ribose  (intracellular)
   Genes: SCO2748

24. D-ribose-5-phosphate aldose-ketose-isomerase, EC 5.3.1.20, 5.3.1.6
   D-ribulose 5-phosphate(2-) <=> D-ribose 5-phosphate  (intracellular)
   Genes: SCO0579 or SCO1224 or SCO2627 or MetaCyc_SCO0579_MONOMER or MetaCyc_SCO1224_MONOMER or MetaCyc_SCO2627_MONOMER

25. D-Ribose 1,5-phosphomutase, EC 5.4.2.2, 5.4.2.7
   alpha-D-ribose 1-phosphate(2-) <=> D-ribose 5-phosphate  (intracellular)
   Genes: SCO7443

26. D-Ribulose-5-phosphate 3-epimerase, EC 5.1.3.1
   D-xylulose 5-phosphate(2-) <=> D-ribulose 5-phosphate(2-)  (intracellular)
   Genes: SCO1464 or MetaCyc_SCO1464_MONOMER

27. D-arabino-hex-3-ulose-6-phosphate formaldehyde-lyase (D-ribulose-5-phosphate-forming), EC 4.1.2.-, 4.1.2.43
   D-ribulose 5-phosphate(2-) + formaldehyde <=> D-arabino-hex-3-ulose 6-phosphate(2-)  (intracellular)

28. D-arabino-hex-3-ulose-6-phosphate isomerase, EC 5.3.1.27
   beta-D-fructofuranose 6-phosphate(2-) <=> D-arabino-hex-3-ulose 6-phosphate(2-)  (intracellular)

29. D-Fructose 6-phosphate:D-glyceraldehyde-3-phosphate glycolaldehyde transferase, EC 2.2.1.1
   D-xylulose 5-phosphate(2-) + D-erythrose 4-phosphate(2-) <=> D-glyceraldehyde 3-phosphate + beta-D-fructofuranose 6-phosphate(2-)  (intracellular)
   Genes: SCO1935 or SCO6497 or SCO6663 or MetaCyc_SCO6663_MONOMER or MetaCyc_SCO6497_MONOMER or MetaCyc_SCO1935_MONOMER or MetaCyc_SCO6768_MONOMER

30. sedoheptulose-7-phosphate:D-glyceraldehyde-3-phosphate glyceronetransferase, EC 2.2.1.2
   D-erythrose 4-phosphate(2-) + beta-D-fructofuranose 6-phosphate(2-) <=> sedoheptulose 7-phosphate(2-) + D-glyceraldehyde 3-phosphate  (intracellular)
   Genes: SCO1936 or SCO6662 or MetaCyc_SCO1936_MONOMER or MetaCyc_SCO6662_MONOMER

31. D-Xylulose 5-phosphate D-glyceraldehyde-3-phosphate-lyase (adding phosphate; acetyl-phosphate-forming), EC 4.1.2.22, 4.1.2.9
   H2O + acetyl phosphate(2-) + D-glyceraldehyde 3-phosphate <=> D-xylulose 5-phosphate(2-) + phosphate  (intracellular)
   Genes: MetaCyc_SCO0617_MONOMER

32. ATP:D-fructose-6-phosphate 1-phosphotransferase, EC 2.7.1.11
   H(+) + D-fructofuranose 1,6-bisphosphate(4-) + ADP <=> ATP + beta-D-fructofuranose 6-phosphate(2-)  (intracellular)
   Genes: SCO1214 or SCO2119 or SCO5426 or SCO5047 or MetaCyc_SCO1214_MONOMER or MetaCyc_SCO2119_MONOMER or MetaCyc_SCO5426_MONOMER

33. D-Fructose-1,6-bisphosphate 1-phosphohydrolase, EC 3.1.3.11
   H2O + D-fructofuranose 1,6-bisphosphate(4-) <=> beta-D-fructofuranose 6-phosphate(2-) + phosphate  (intracellular)
   Genes: SCO5047 or SCO1214 or SCO2119 or SCO5426 or MetaCyc_SCO5047_MONOMER

34. alpha-D-Glucose 6-phosphate ketol-isomerase, EC 5.3.1.9
   beta-D-fructofuranose 6-phosphate(2-) <=> alpha-D-glucose 6-phosphate(2-)  (intracellular)
   Genes: SCO1942 or SCO6659 or MetaCyc_SCO1942_MONOMER or MetaCyc_SCO6659_MONOMER

35. ADP:D-fructose-6-phosphate 1-phosphotransferase, EC 2.7.1.146
   H(+) + AMP + D-fructofuranose 1,6-bisphosphate(4-) <=> ADP + beta-D-fructofuranose 6-phosphate(2-)  (intracellular)
   Genes: SCO1214 or SCO2119 or SCO5047 or SCO5426

36. ATP:2-dehydro-D-gluconate 6-phosphate, EC 2.7.1.13
   H(+) + 6-phospho-2-dehydro-D-gluconate(3-) + ADP <=> ATP + 2-dehydro-D-gluconate  (intracellular)

37. ATP:(R)-glycerate 2-phosphotransferase, EC 2.7.1.165, 2.7.1.31
   H(+) + 2-phospho-D-glycerate + ADP <=> D-glycerate + ATP  (intracellular)

Genes: SCO3649, MetaCyc_SCO4787_MONOMER, MetaCyc_SCO3649_MONOMER, SCO1214, SCO2119, SCO5426, SCO5047, MetaCyc_SCO1214_MONOMER, MetaCyc_SCO2119_MONOMER, MetaCyc_SCO5426_MONOMER, MetaCyc_SCO5047_MONOMER, SCO1942, SCO6659, MetaCyc_SCO1942_MONOMER, MetaCyc_SCO6659_MONOMER, SCO0852, SCO2298, SCO3473, SCO3495, MetaCyc_SCO0852_MONOMER, MetaCyc_SCO2298_MONOMER, MetaCyc_SCO3473_MONOMER, MetaCyc_SCO3495_MONOMER, SCO2748, SCO4914, MetaCyc_SCO4914_MONOMER, SCO0782, SCO3123, MetaCyc_SCO0782_MONOMER, MetaCyc_SCO3123_MONOMER, SCO1935, SCO6497, SCO6663, MetaCyc_SCO6768_MONOMER, MetaCyc_SCO1935_MONOMER, MetaCyc_SCO6497_MONOMER, MetaCyc_SCO6663_MONOMER, SCO0579, SCO1224, SCO2627, MetaCyc_SCO0579_MONOMER, MetaCyc_SCO1224_MONOMER, MetaCyc_SCO2627_MONOMER, SCO1464, MetaCyc_SCO1464_MONOMER, SCO0975, SCO3877, SCO6658, MetaCyc_SCO0975_MONOMER, MetaCyc_SCO3877_MONOMER, MetaCyc_SCO6658_MONOMER, SCO1939, MetaCyc_SCO1939_MONOMER, SCO1937, SCO6661, MetaCyc_SCO1937_MONOMER, MetaCyc_SCO6661_MONOMER, SCO0851, SCO3494, MetaCyc_SCO0851_MONOMER, MetaCyc_SCO3474_MONOMER, MetaCyc_SCO3494_MONOMER, SCO1679, MetaCyc_SCO1679_MONOMER, SCO0524, MetaCyc_SCO0524_MONOMER, SCO1335, MetaCyc_SCO4052_MONOMER, SCO1936, SCO6662, MetaCyc_SCO1936_MONOMER, MetaCyc_SCO6662_MONOMER, SCO7443, MetaCyc_SCO5679_MONOMER, MetaCyc_SCO3345_MONOMER, MetaCyc_SCO0617_MONOMER